SRR9205572.asm1 (Gibbons-Lab/2021_microbiome_course_data): Alginate biosynthesis
Organism: an organism or community that the file does not name
4 reactions and 2 genes.
The model file names no subsystems; reactions are grouped by the subsystem or pathway that their identifiers have in BiGG, VMH, KEGG or MetaCyc, so a group may be only a fragment of its pathway.

reaction | equation | compartment | EC | gene rule | PMID
GDP mannose 6 dehydrogenase | GDP-D-mannose + H2O + 2 NAD+ => GDP D mannuronate + 3 H+ + 2 NADH | cytosol | - | k141_39_216 | -
Prealginate biosynthesis from KT2440 | 5 GDP D mannuronate [cytosol] + H2O [cytosol] => 5 GDP [cytosol] + 5 H+ [periplasm] + Prealginate KT2440 beta 1 4 linked copolymers of beta D mannuronic acid 5 units [periplasm] | several | - | - | -
O Acetylation of Alginate  5 units   acetyl coa dependent | 5 Acetyl-CoA [cytosol] + Prealginate KT2440 beta 1 4 linked copolymers of beta D mannuronic acid 5 units [periplasm] => Alginate 5 units of D mannuronate completelly acetylated [periplasm] + 5 CoA [cytosol] | several | - | k141_60_123 | -
Alginate secretion  AlgE dependent | Alginate 5 units of D mannuronate completelly acetylated [periplasm] => Alginate 5 units of D mannuronate completelly acetylated [extracellular space] | several | - | - | -

Genes: k141_60_123, k141_39_216